filtered-Reactions.tbl (DriesClose/Validation-PaRMMoSaHN): sucrose degradation V (sucrose alpha-glucosidase)
Organism: an organism or community that the file does not name
7 reactions and 7 genes.

1. sucrose glucohydrolase, EC 3.2.1.26, 3.2.1.48
   H2O + Sucrose => D-Glucose + D-Fructose  (cytosol)
   Genes: EGBHEG_06260 or EGBHEG_12535 or EGBHEG_12955

2. D-fructose-1,6-bisphosphate D-glyceraldehyde-3-phosphate-lyase (glycerone-phosphate-forming), EC 4.1.2.13, 4.1.2.7
   D-fructose-1,6-bisphosphate <=> Glycerone-phosphate + Glyceraldehyde3-phosphate  (cytosol)
   Genes: EGBHEG_00765 or EGBHEG_16535

3. D-glyceraldehyde-3-phosphate aldose-ketose-isomerase, EC 5.3.1.1
   Glyceraldehyde3-phosphate <=> Glycerone-phosphate  (cytosol)
   Genes: EGBHEG_07860 or EGBHEG_25940

4. Sedoheptulose 1,7-bisphosphate D-glyceraldehyde-3-phosphate-lyase, EC 4.1.2.13, 4.1.2.7
   Sedoheptulose 1,7-bisphosphate <=> Glycerone-phosphate + D-Erythrose4-phosphate  (cytosol)
   Genes: EGBHEG_00765 or EGBHEG_16535

5. D-Fructose 1-phosphate D-glyceraldehyde-3-phosphate-lyase, EC 4.1.2.13, 4.1.2.7
   D-fructose-1-phosphate <=> Glycerone-phosphate + D-Glyceraldehyde  (cytosol)
   Genes: EGBHEG_00765 or EGBHEG_16535

6. beta-D-fructose-1,6-bisphosphate D-glyceraldehyde-3-phosphate-lyase (glycerone-phosphate-forming), EC 4.1.2.13, 4.1.2.7
   1,6-di-O-phosphonato-beta-D-fructofuranose <=> Glycerone-phosphate + Glyceraldehyde3-phosphate  (cytosol)
   Genes: EGBHEG_00765 or EGBHEG_16535

7. sucrose alpha-glucohydrolase, EC 3.2.1.26, 3.2.1.48
   H2O + Sucrose => ALPHA-D-GLUCOSE + FRUCTOSE  (cytosol)
   Genes: EGBHEG_06260 or EGBHEG_12535 or EGBHEG_12955

Genes: EGBHEG_06260, EGBHEG_12535, EGBHEG_12955, EGBHEG_07860, EGBHEG_25940, EGBHEG_00765, EGBHEG_16535